Evidenced-Zma-Model_SEED_model (cropsinsilico/tissue-specific-FBA-models): ubiquinol-9 biosynthesis (prokaryotic)
Organism: Zea mays
4 reactions and 13 genes.
The model file names no subsystems; reactions are grouped by the subsystem or pathway that their identifiers have in BiGG, VMH, KEGG or MetaCyc, so a group may be only a fragment of its pathway.

reaction | equation | compartment | EC | gene rule | PMID
RXN-9241 | 2-methoxy-6-(all-trans-nonaprenyl)phenol + 2 H+ + O2 → H2O + 2-methoxy-6-all trans-nonaprenyl-1,4-benzoquinol | cytosol_0 | 1.14.3.- | unknown gene | -
RXN-9242 | S-Adenosyl-L-methionine + 2-methoxy-6-all trans-nonaprenyl-1,4-benzoquinol → 2-methoxy-3-methyl-6-all-trans-nonaprenyl-1,4-benzoquinol + H+ + S-Adenosyl-homocysteine | cytosol_0 | 2.1.1.201 | GRMZM2G065210_T04.CDS or GRMZM2G065210_T02.CDS or GRMZM2G438673_T02.CDS or GRMZM2G065210_T06.CDS or GRMZM2G438673_T01.CDS or GRMZM2G065210_T01.CDS or GRMZM2G065210_T03.CDS or GRMZM2G128648_T03.CDS or GRMZM2G065210_T05.CDS or GRMZM2G128648_T02.CDS or GRMZM2G128648_T01.CDS | -
3-Demethylubiquinone-9 3-O-methyltransferase | S-Adenosyl-L-methionine + 3-demethylubiquinol-9 ⇌ H+ + 2,3-dimethoxy-5-methyl-6-[(2E,6E,10E,14E,18E,22E,26E,30E)-3,7,11,15,19,23,27,31,35-nonamethylhexatriaconta-2,6,10,14,18,22,26,30,34-nonaen-1-yl]benzene-1,4-diol + S-Adenosyl-homocysteine | cytosol_0 | 2.1.1.64 | GRMZM2G028552_T01.CDS or GRMZM2G052418_T01.CDS | -
RXN-9243 | 2-methoxy-3-methyl-6-all-trans-nonaprenyl-1,4-benzoquinol + O2 + A(H2) → H2O + 3-demethylubiquinol-9 + an oxidized electron carrier | cytosol_0 | 1.14.-.- | unknown gene | -

Genes: GRMZM2G028552_T01.CDS, GRMZM2G052418_T01.CDS, GRMZM2G065210_T04.CDS, GRMZM2G065210_T02.CDS, GRMZM2G438673_T02.CDS, GRMZM2G065210_T06.CDS, GRMZM2G438673_T01.CDS, GRMZM2G065210_T01.CDS, GRMZM2G065210_T03.CDS, GRMZM2G128648_T03.CDS, GRMZM2G065210_T05.CDS, GRMZM2G128648_T02.CDS, GRMZM2G128648_T01.CDS